One subsystem of SRR9274730.asm1 (Gibbons-Lab/2021_microbiome_course_data), a genome-scale metabolic model of an organism or community that the file does not name: 5 reactions and 3 genes.
The model file names no subsystems; reactions are grouped by the subsystem or pathway that their identifiers have in BiGG, VMH, KEGG or MetaCyc, so a group may be only a fragment of its pathway.

reaction | equation | compartment | EC | gene rule | PMID
Dihydrofolate:NAD+ oxidoreductase | Folate + H+ + NADH => 7,8-Dihydrofolate + NAD+ | cytosol | 1.5.1.3 | k141_84_56 | -
Dihydroneopterin aldolase | Dihydroneopterin => 2 Amino 4 hydroxy 6 hydroxymethyl 7 8 dihydropteridine + Glycolaldehyde | cytosol | - | k141_151_72 | -
Dihydropteroate synthase | 2 Amino 4 hydroxy 6 hydroxymethyl 7 8 dihydropteridine + 4-Aminobenzoate => Dihydropteroate + H2O | cytosol | - | k141_17_52 | -
5,6,7,8-Tetrahydrofolate:NAD+ oxidoreductase | Folate + 2 H+ + 2 NADH => 2 NAD+ + 5,6,7,8-Tetrahydrofolate | cytosol | 1.5.1.3 | k141_84_56 | -
5,6,7,8-Tetrahydrofolate:NADP+ oxidoreductase | Folate + 2 H+ + 2 NADPH => 2 NADP+ + 5,6,7,8-Tetrahydrofolate | cytosol | 1.5.1.3 | k141_84_56 | -

Subsystem: Folate biosynthesis